Biosynthesis of amino acids - Achromobacter sp. ES-001
KEGG pathway acha01230
Organism: Achromobacter sp. ES-001 (Prokaryotes > Bacteria > Betaproteobacteria > Achromobacter)
Projected from a reference pathway through KEGG orthologs, so not all of it need apply to this organism.
Class: Pathway map

This map presents a modular architecture of the biosynthesis pathways of twenty amino acids, which may be viewed as consisting of the core part and its extensions. The core part is the KEGG module for conversion of three-carbon compounds from glyceraldehyde-3P to pyruvate, together with the pathways around serine and glycine. This KEGG module is the most conserved one in the KEGG MODULE database and is found in almost all the completely sequenced genomes. The extensions are the pathways containing the reaction modules RM001, RM033, RM032, and RM002 for biosynthesis of branched-chain amino acids (left) and basic amino acids (bottom), and the pathways for biosynthesis of histidine and aromatic amino acids (top right). It is interesting to note that the so-called essential amino acids that cannot be synthesized in human and other organisms generally appear in these extensions. Furthermore, the bottom extension of basic amino acids appears to be most divergent containing multiple pathways for lysine biosynthesis and multiple gene sets for arginine biosynthesis.

Valine/isoleucine biosynthesis, pyruvate => valine / 2-oxobutanoate => isoleucine (module M00019, complete in this genome):
(1) Pyruvate => (S)-2-Acetolactate. (S)-2-Acetolactate + CO2 <=> 2 Pyruvate (R00226, EC 2.2.1.6). Catalysed by acetolactate synthase I/II/III large subunit: ilvB (KYT87_00290), KYT87_03490, KYT87_05720, KYT87_12860, KYT87_14740, KYT87_22485, KYT87_22560, KYT87_24670; acetolactate synthase I/III small subunit: ilvN (KYT87_05725).
(2) (S)-2-Acetolactate <=> 3-Hydroxy-3-methyl-2-oxobutanoic acid (R05071, EC 1.1.1.86). Catalysed by ketol-acid reductoisomerase: ilvC (KYT87_05730).
(3) 3-Hydroxy-3-methyl-2-oxobutanoic acid => (R)-2,3-Dihydroxy-3-methylbutanoate. (R)-2,3-Dihydroxy-3-methylbutanoate + NADP+ <=> 3-Hydroxy-3-methyl-2-oxobutanoic acid + NADPH + H+ (R04440, EC 1.1.1.86). Catalysed by ketol-acid reductoisomerase: ilvC.
* Alternative to steps 2-3: (S)-2-Acetolactate => (R)-2,3-Dihydroxy-3-methylbutanoate. (R)-2,3-Dihydroxy-3-methylbutanoate + NADP+ <=> (S)-2-Acetolactate + NADPH + H+ (R04439, EC 1.1.1.86). Catalysed by ketol-acid reductoisomerase: ilvC.
(4) (R)-2,3-Dihydroxy-3-methylbutanoate => 3-Methyl-2-oxobutanoic acid. (R)-2,3-Dihydroxy-3-methylbutanoate <=> 3-Methyl-2-oxobutanoic acid + H2O (R04441, EC 4.2.1.9). Catalysed by dihydroxy-acid dehydratase: ilvD (KYT87_03285), ilvD (KYT87_26820).
(5) 3-Methyl-2-oxobutanoic acid <=> L-Valine. L-Valine + 2-Oxoglutarate <=> 3-Methyl-2-oxobutanoic acid + L-Glutamate (R01214, EC 2.6.1.42). Catalysed by branched-chain amino acid aminotransferase: KYT87_06350.
(6) New starting compound: 2-Oxobutanoate => (S)-2-Aceto-2-hydroxybutanoate. Pyruvate + 2-Oxobutanoate <=> (S)-2-Aceto-2-hydroxybutanoate + CO2 (R08648, EC 2.2.1.6). Catalysed by acetolactate synthase I/II/III large subunit: ilvB, KYT87_03490, KYT87_05720, KYT87_12860, KYT87_14740, KYT87_22485, KYT87_22560, KYT87_24670; acetolactate synthase I/III small subunit: ilvN.
(7) (S)-2-Aceto-2-hydroxybutanoate <=> (R)-3-Hydroxy-3-methyl-2-oxopentanoate (R05069, EC 1.1.1.86). Catalysed by ketol-acid reductoisomerase: ilvC.
(8) (R)-3-Hydroxy-3-methyl-2-oxopentanoate => (R)-2,3-Dihydroxy-3-methylpentanoate. (R)-2,3-Dihydroxy-3-methylpentanoate + NADP+ <=> (R)-3-Hydroxy-3-methyl-2-oxopentanoate + NADPH + H+ (R05068, EC 1.1.1.86). Catalysed by ketol-acid reductoisomerase: ilvC.
(9) (R)-2,3-Dihydroxy-3-methylpentanoate => (S)-3-Methyl-2-oxopentanoic acid. (R)-2,3-Dihydroxy-3-methylpentanoate <=> (S)-3-Methyl-2-oxopentanoic acid + H2O (R05070, EC 4.2.1.9). Catalysed by dihydroxy-acid dehydratase: ilvD.
(10) (S)-3-Methyl-2-oxopentanoic acid <=> L-Isoleucine. L-Isoleucine + 2-Oxoglutarate <=> (S)-3-Methyl-2-oxopentanoic acid + L-Glutamate (R02199, EC 2.6.1.42). Catalysed by branched-chain amino acid aminotransferase: KYT87_06350.

Lysine biosynthesis, succinyl-DAP pathway, aspartate => lysine (module M00016, complete in this genome):
(1) L-Aspartate => 4-Phospho-L-aspartate. ATP + L-Aspartate <=> ADP + 4-Phospho-L-aspartate (R00480, EC 2.7.2.4). Catalysed by aspartate kinase: KYT87_19150.
(2) 4-Phospho-L-aspartate => L-Aspartate 4-semialdehyde. L-Aspartate 4-semialdehyde + Orthophosphate + NADP+ <=> 4-Phospho-L-aspartate + NADPH + H+ (R02291, EC 1.2.1.11). Catalysed by aspartate-semialdehyde dehydrogenase: asd (KYT87_09730).
(3) L-Aspartate 4-semialdehyde => (2S,4S)-4-Hydroxy-2,3,4,5-tetrahydrodipicolinate. L-Aspartate 4-semialdehyde + Pyruvate <=> (2S,4S)-4-Hydroxy-2,3,4,5-tetrahydrodipicolinate + H2O (R10147, EC 4.3.3.7). Catalysed by 4-hydroxy-tetrahydrodipicolinate synthase: KYT87_05480, dapA (KYT87_19435), KYT87_22455, dapA (KYT87_26545), dapA (KYT87_28915).
(4) (2S,4S)-4-Hydroxy-2,3,4,5-tetrahydrodipicolinate => 2,3,4,5-Tetrahydrodipicolinate. 2,3,4,5-Tetrahydrodipicolinate + NAD+ + H2O <=> (2S,4S)-4-Hydroxy-2,3,4,5-tetrahydrodipicolinate + NADH + H+ (R04198, EC 1.17.1.8). Catalysed by 4-hydroxy-tetrahydrodipicolinate reductase: dapB (KYT87_05355). Alternatively: 2,3,4,5-Tetrahydrodipicolinate + NADP+ + H2O <=> (2S,4S)-4-Hydroxy-2,3,4,5-tetrahydrodipicolinate + NADPH + H+ (R04199, EC 1.17.1.8). Catalysed by 4-hydroxy-tetrahydrodipicolinate reductase: dapB.
(5) 2,3,4,5-Tetrahydrodipicolinate => N-Succinyl-2-L-amino-6-oxoheptanedioate. Succinyl-CoA + 2,3,4,5-Tetrahydrodipicolinate + H2O <=> CoA + N-Succinyl-2-L-amino-6-oxoheptanedioate (R04365, EC 2.3.1.117). Catalysed by 2,3,4,5-tetrahydropyridine-2,6-dicarboxylate N-succinyltransferase: dapD (KYT87_01850), dapD (KYT87_16985).
(6) N-Succinyl-2-L-amino-6-oxoheptanedioate => N-Succinyl-LL-2,6-diaminoheptanedioate. N-Succinyl-LL-2,6-diaminoheptanedioate + 2-Oxoglutarate <=> N-Succinyl-2-L-amino-6-oxoheptanedioate + L-Glutamate (R04475, EC 2.6.1.17). Catalysed by acetylornithine/N-succinyldiaminopimelate aminotransferase: KYT87_00385, KYT87_08480; N-succinyldiaminopimelate aminotransferase: dapC (KYT87_16980).
(7) N-Succinyl-LL-2,6-diaminoheptanedioate => LL-2,6-Diaminoheptanedioate. N-Succinyl-LL-2,6-diaminoheptanedioate + H2O <=> Succinate + LL-2,6-Diaminoheptanedioate (R02734, EC 3.5.1.18). Catalysed by succinyl-diaminopimelate desuccinylase: KYT87_06975, dapE (KYT87_16990).
(8) LL-2,6-Diaminoheptanedioate <=> meso-2,6-Diaminoheptanedioate (R02735, EC 5.1.1.7). Catalysed by diaminopimelate epimerase: dapF (KYT87_28605).
(9) meso-2,6-Diaminoheptanedioate => L-Lysine. meso-2,6-Diaminoheptanedioate <=> L-Lysine + CO2 (R00451, EC 4.1.1.20). Catalysed by diaminopimelate decarboxylase: lysA (KYT87_17325), lysA (KYT87_29100).

Shikimate pathway, phosphoenolpyruvate + erythrose-4P => chorismate (module M00022, complete in this genome):
(1) Phosphoenolpyruvate + D-Erythrose 4-phosphate => 2-Dehydro-3-deoxy-D-arabino-heptonate 7-phosphate. Phosphoenolpyruvate + D-Erythrose 4-phosphate + H2O <=> 2-Dehydro-3-deoxy-D-arabino-heptonate 7-phosphate + Orthophosphate (R01826, EC 2.5.1.54). Catalysed by 3-deoxy-7-phosphoheptulonate synthase: aroG (KYT87_08160), KYT87_13940.
(2) 2-Dehydro-3-deoxy-D-arabino-heptonate 7-phosphate => 3-Dehydroquinate. 2-Dehydro-3-deoxy-D-arabino-heptonate 7-phosphate <=> 3-Dehydroquinate + Orthophosphate (R03083, EC 4.2.3.4). Catalysed by 3-dehydroquinate synthase: aroB (KYT87_29040).
(3) 3-Dehydroquinate => 3-Dehydroshikimate. 3-Dehydroquinate <=> 3-Dehydroshikimate + H2O (R03084, EC 4.2.1.10). Catalysed by 3-dehydroquinate dehydratase II: aroQ (KYT87_02640), KYT87_19850, KYT87_25950.
(4) 3-Dehydroshikimate => Shikimate. Shikimate + NADP+ <=> 3-Dehydroshikimate + NADPH + H+ (R02413, EC 1.1.1.25). Catalysed by shikimate dehydrogenase: aroE (KYT87_02585).
(5) Shikimate => Shikimate 3-phosphate. ATP + Shikimate <=> ADP + Shikimate 3-phosphate (R02412, EC 2.7.1.71). Catalysed by shikimate kinase: KYT87_29045.
(6) Shikimate 3-phosphate => 5-O-(1-Carboxyvinyl)-3-phosphoshikimate. Phosphoenolpyruvate + Shikimate 3-phosphate <=> Orthophosphate + 5-O-(1-Carboxyvinyl)-3-phosphoshikimate (R03460, EC 2.5.1.19). Catalysed by 3-phosphoshikimate 1-carboxyvinyltransferase: aroA (KYT87_07330).
(7) 5-O-(1-Carboxyvinyl)-3-phosphoshikimate => Chorismate. 5-O-(1-Carboxyvinyl)-3-phosphoshikimate <=> Chorismate + Orthophosphate (R01714, EC 4.2.3.5). Catalysed by chorismate synthase: aroC (KYT87_09660).

Histidine biosynthesis, PRPP => histidine (module M00026, complete in this genome):
(1) 5-Phospho-alpha-D-ribose 1-diphosphate => 1-(5-Phospho-D-ribosyl)-ATP. 1-(5-Phospho-D-ribosyl)-ATP + Diphosphate <=> ATP + 5-Phospho-alpha-D-ribose 1-diphosphate (R01071, EC 2.4.2.17). Catalysed by ATP phosphoribosyltransferase: hisG (KYT87_00905); ATP phosphoribosyltransferase regulatory subunit: KYT87_09170.
(2) 1-(5-Phospho-D-ribosyl)-ATP => Phosphoribosyl-AMP. 1-(5-Phospho-D-ribosyl)-ATP + H2O <=> Phosphoribosyl-AMP + Diphosphate (R04035, EC 3.6.1.31). Catalysed by phosphoribosyl-ATP pyrophosphohydrolase: KYT87_00865.
(3) Phosphoribosyl-AMP => 5-(5-Phospho-D-ribosylaminoformimino)-1-(5-phosphoribosyl)-imidazole-4-carboxamide. Phosphoribosyl-AMP + H2O <=> 5-(5-Phospho-D-ribosylaminoformimino)-1-(5-phosphoribosyl)-imidazole-4-carboxamide (R04037, EC 3.5.4.19). Catalysed by phosphoribosyl-AMP cyclohydrolase: hisI (KYT87_00870).
(4) 5-(5-Phospho-D-ribosylaminoformimino)-1-(5-phosphoribosyl)-imidazole-4-carboxamide <=> N-(5'-Phospho-D-1'-ribulosylformimino)-5-amino-1-(5''-phospho-D-ribosyl)-4-imidazolecarboxamide (R04640, EC 5.3.1.16). Catalysed by phosphoribosylformimino-5-aminoimidazole carboxamide ribotide isomerase: hisA (KYT87_00880).
(5) N-(5'-Phospho-D-1'-ribulosylformimino)-5-amino-1-(5''-phospho-D-ribosyl)-4-imidazolecarboxamide => D-erythro-1-(Imidazol-4-yl)glycerol 3-phosphate. N-(5'-Phospho-D-1'-ribulosylformimino)-5-amino-1-(5''-phospho-D-ribosyl)-4-imidazolecarboxamide + L-Glutamine <=> D-erythro-1-(Imidazol-4-yl)glycerol 3-phosphate + 1-(5'-Phosphoribosyl)-5-amino-4-imidazolecarboxamide + L-Glutamate (R04558, EC 4.3.2.10). Catalysed by imidazole glycerol-phosphate synthase subunit HisF: hisF (KYT87_00875); imidazole glycerol-phosphate synthase subunit HisH: KYT87_00885.
(6) D-erythro-1-(Imidazol-4-yl)glycerol 3-phosphate => 3-(Imidazol-4-yl)-2-oxopropyl phosphate. D-erythro-1-(Imidazol-4-yl)glycerol 3-phosphate <=> 3-(Imidazol-4-yl)-2-oxopropyl phosphate + H2O (R03457, EC 4.2.1.19). Catalysed by imidazoleglycerol-phosphate dehydratase: hisB (KYT87_00890).
(7) 3-(Imidazol-4-yl)-2-oxopropyl phosphate => L-Histidinol phosphate. L-Histidinol phosphate + 2-Oxoglutarate <=> 3-(Imidazol-4-yl)-2-oxopropyl phosphate + L-Glutamate (R03243, EC 2.6.1.9). Catalysed by histidinol-phosphate aminotransferase: hisC (KYT87_00895), hisC (KYT87_07320), hisC (KYT87_09145).
(8) L-Histidinol phosphate => L-Histidinol. Reaction R03013. No gene is listed for this step.
(9) L-Histidinol => L-Histidinal. L-Histidinol + NAD+ <=> L-Histidinal + NADH + H+ (R03012, EC 1.1.1.23). Catalysed by histidinol dehydrogenase: hisD (KYT87_00900).
(10) L-Histidinal => L-Histidine. L-Histidinal + H2O + NAD+ <=> L-Histidine + NADH + H+ (R01163, EC 1.1.1.23). Catalysed by histidinol dehydrogenase: hisD.

Tryptophan biosynthesis, chorismate => tryptophan (module M00023, complete in this genome):
(1) Chorismate => Anthranilate. Chorismate + Ammonia <=> Anthranilate + Pyruvate + H2O (R00985, EC 4.1.3.27). Catalysed by anthranilate synthase component I: trpE (KYT87_01655); anthranilate synthase component II: KYT87_01650. Alternatively: Chorismate + L-Glutamine <=> Anthranilate + Pyruvate + L-Glutamate (R00986, EC 4.1.3.27). Catalysed by anthranilate synthase component I: trpE; anthranilate synthase component II: KYT87_01650.
(2) Anthranilate => N-(5-Phospho-D-ribosyl)anthranilate. N-(5-Phospho-D-ribosyl)anthranilate + Diphosphate <=> Anthranilate + 5-Phospho-alpha-D-ribose 1-diphosphate (R01073, EC 2.4.2.18). Catalysed by anthranilate phosphoribosyltransferase: trpD (KYT87_01645).
(3) N-(5-Phospho-D-ribosyl)anthranilate <=> 1-(2-Carboxyphenylamino)-1-deoxy-D-ribulose 5-phosphate (R03509, EC 5.3.1.24). Catalysed by phosphoribosylanthranilate isomerase: KYT87_09750.
(4) 1-(2-Carboxyphenylamino)-1-deoxy-D-ribulose 5-phosphate => Indoleglycerol phosphate. 1-(2-Carboxyphenylamino)-1-deoxy-D-ribulose 5-phosphate <=> Indoleglycerol phosphate + CO2 + H2O (R03508, EC 4.1.1.48). Catalysed by indole-3-glycerol phosphate synthase: trpC (KYT87_01640).
(5) Indoleglycerol phosphate => L-Tryptophan. L-Serine + Indoleglycerol phosphate <=> L-Tryptophan + D-Glyceraldehyde 3-phosphate + H2O (R02722, EC 4.2.1.20). Catalysed by tryptophan synthase alpha chain: trpA (KYT87_06450); tryptophan synthase beta chain: trpB (KYT87_06445).

Ornithine biosynthesis, glutamate => ornithine (module M00028, complete in this genome):
(1) L-Glutamate => N-Acetyl-L-glutamate. Acetyl-CoA + L-Glutamate <=> CoA + N-Acetyl-L-glutamate (R00259, EC 2.3.1.1). Catalysed by glutamate N-acetyltransferase / amino-acid N-acetyltransferase: argJ (KYT87_02345); amino-acid N-acetyltransferase: argA (KYT87_08635).
(2) N-Acetyl-L-glutamate => N-Acetyl-L-glutamate 5-phosphate. ATP + N-Acetyl-L-glutamate <=> ADP + N-Acetyl-L-glutamate 5-phosphate (R02649, EC 2.7.2.8). Catalysed by acetylglutamate kinase: argB (KYT87_28160).
(3) N-Acetyl-L-glutamate 5-phosphate => N-Acetyl-L-glutamate 5-semialdehyde. N-Acetyl-L-glutamate 5-semialdehyde + Orthophosphate + NADP+ <=> N-Acetyl-L-glutamate 5-phosphate + NADPH + H+ (R03443, EC 1.2.1.38). Catalysed by N-acetyl-gamma-glutamyl-phosphate reductase: argC (KYT87_02825), argC (KYT87_15025).
(4) N-Acetyl-L-glutamate 5-semialdehyde => N-Acetylornithine. N-Acetylornithine + 2-Oxoglutarate <=> N-Acetyl-L-glutamate 5-semialdehyde + L-Glutamate (R02283, EC 2.6.1.11). Catalysed by acetylornithine/N-succinyldiaminopimelate aminotransferase: KYT87_00385, KYT87_08480.
(5) N-Acetylornithine => L-Ornithine. N-Acetylornithine + H2O <=> Acetate + L-Ornithine (R00669, EC 3.5.1.16). Catalysed by acetylornithine deacetylase: argE (KYT87_06440), KYT87_23550. Alternatively: N-Acetylornithine + L-Glutamate <=> L-Ornithine + N-Acetyl-L-glutamate (R02282, EC 2.3.1.35). Catalysed by glutamate N-acetyltransferase / amino-acid N-acetyltransferase: argJ.

Glycolysis, core module involving three-carbon compounds (module M00002, complete in this genome):
(1) Glycerone phosphate <=> D-Glyceraldehyde 3-phosphate. D-Glyceraldehyde 3-phosphate <=> Glycerone phosphate (R01015, EC 5.3.1.1). Catalysed by triosephosphate isomerase (TIM): tpiA (KYT87_05815).
(2) D-Glyceraldehyde 3-phosphate <=> 3-Phospho-D-glyceroyl phosphate. D-Glyceraldehyde 3-phosphate + Orthophosphate + NAD+ <=> 3-Phospho-D-glyceroyl phosphate + NADH + H+ (R01061, EC 1.2.1.12). Catalysed by glyceraldehyde 3-phosphate dehydrogenase (phosphorylating): gap (KYT87_22875).
(3) 3-Phospho-D-glyceroyl phosphate <=> 3-Phospho-D-glycerate. ATP + 3-Phospho-D-glycerate <=> ADP + 3-Phospho-D-glyceroyl phosphate (R01512, EC 2.7.2.3). Catalysed by phosphoglycerate kinase: KYT87_22870.
(4) 3-Phospho-D-glycerate <=> 2-Phospho-D-glycerate. 2-Phospho-D-glycerate <=> 3-Phospho-D-glycerate (R01518, EC 5.4.2.11). Catalysed by 2,3-bisphosphoglycerate-dependent phosphoglycerate mutase: gpmA (KYT87_27800); 2,3-bisphosphoglycerate-dependent phosphoglycerate mutase: KYT87_22285.
(5) 2-Phospho-D-glycerate <=> Phosphoenolpyruvate. 2-Phospho-D-glycerate <=> Phosphoenolpyruvate + H2O (R00658, EC 4.2.1.11). Catalysed by enolase 1/2/3: eno (KYT87_06835).
(6) Phosphoenolpyruvate => Pyruvate. ATP + Pyruvate <=> ADP + Phosphoenolpyruvate (R00200, EC 2.7.1.40). Catalysed by pyruvate kinase: pyk (KYT87_03870).

Threonine biosynthesis, aspartate => homoserine => threonine (module M00018, complete in this genome):
(1) L-Aspartate => 4-Phospho-L-aspartate. Reaction R00480 (KYT87_19150), as in step 1 of module M00016.
(2) 4-Phospho-L-aspartate => L-Aspartate 4-semialdehyde. Reaction R02291 (asd), as in step 2 of module M00016.
(3) L-Aspartate 4-semialdehyde => L-Homoserine. L-Homoserine + NAD+ <=> L-Aspartate 4-semialdehyde + NADH + H+ (R01773, EC 1.1.1.3). Catalysed by homoserine dehydrogenase: KYT87_08120. Alternatively: L-Homoserine + NADP+ <=> L-Aspartate 4-semialdehyde + NADPH + H+ (R01775, EC 1.1.1.3). Catalysed by homoserine dehydrogenase: KYT87_08120.
(4) L-Homoserine => O-Phospho-L-homoserine. ATP + L-Homoserine <=> ADP + O-Phospho-L-homoserine (R01771, EC 2.7.1.39). Catalysed by homoserine kinase type II: KYT87_09270.
(5) O-Phospho-L-homoserine => L-Threonine. O-Phospho-L-homoserine + H2O <=> L-Threonine + Orthophosphate (R01466, EC 4.2.3.1). Catalysed by threonine synthase: KYT87_06595, thrC (KYT87_08125).

Pentose phosphate pathway, non-oxidative phase, fructose-6P => ribose-5P (module M00007, complete in this genome):
(1) D-Fructose 6-phosphate + D-Glyceraldehyde 3-phosphate <=> D-Erythrose 4-phosphate + D-Xylulose 5-phosphate (R01067, EC 2.2.1.1). Catalysed by transketolase: KYT87_20935, KYT87_20940, tkt (KYT87_22880).
(2) D-Erythrose 4-phosphate + D-Fructose 6-phosphate <=> Sedoheptulose 7-phosphate + D-Glyceraldehyde 3-phosphate. Sedoheptulose 7-phosphate + D-Glyceraldehyde 3-phosphate <=> D-Erythrose 4-phosphate + D-Fructose 6-phosphate (R08575, EC 2.2.1.2). Catalysed by transaldolase: tal (KYT87_22305).
(3) Sedoheptulose 7-phosphate + D-Glyceraldehyde 3-phosphate <=> D-Ribose 5-phosphate + D-Xylulose 5-phosphate (R01641, EC 2.2.1.1). Catalysed by transketolase: KYT87_20935, KYT87_20940, tkt.
(4) D-Xylulose 5-phosphate <=> D-Ribulose 5-phosphate. D-Ribulose 5-phosphate <=> D-Xylulose 5-phosphate (R01529, EC 5.1.3.1). Catalysed by ribulose-phosphate 3-epimerase: rpe (KYT87_01665).
(5) D-Ribulose 5-phosphate <=> D-Ribose 5-phosphate. D-Ribose 5-phosphate <=> D-Ribulose 5-phosphate (R01056, EC 5.3.1.6). Catalysed by ribose 5-phosphate isomerase A: rpiA (KYT87_08615).

Serine biosynthesis, glycerate-3P => serine (module M00020, complete in this genome):
(1) 3-Phospho-D-glycerate <=> 3-Phosphonooxypyruvate. 3-Phospho-D-glycerate + NAD+ <=> 3-Phosphonooxypyruvate + NADH + H+ (R01513, EC 1.1.1.95). Catalysed by D-3-phosphoglycerate dehydrogenase / 2-oxoglutarate reductase: serA (KYT87_02100), KYT87_15220, KYT87_24505.
(2) 3-Phosphonooxypyruvate <=> O-Phospho-L-serine. O-Phospho-L-serine + 2-Oxoglutarate <=> 3-Phosphonooxypyruvate + L-Glutamate (R04173, EC 2.6.1.52). Catalysed by phosphoserine aminotransferase: serC (KYT87_07310).
(3) O-Phospho-L-serine => L-Serine. O-Phospho-L-serine + H2O <=> L-Serine + Orthophosphate (R00582, EC 3.1.3.3). Catalysed by phosphoserine phosphatase: serB (KYT87_06210), serB (KYT87_13350).

Phenylalanine biosynthesis, chorismate => phenylpyruvate => phenylalanine (module M00024, complete in this genome):
(1) Chorismate <=> Prephenate (R01715, EC 5.4.99.5). Catalysed by chorismate mutase / prephenate dehydratase: pheA (KYT87_07315).
(2) Prephenate => Phenylpyruvate. Prephenate <=> Phenylpyruvate + H2O + CO2 (R01373, EC 4.2.1.51). Catalysed by chorismate mutase / prephenate dehydratase: pheA.
(3) Phenylpyruvate => L-Phenylalanine. L-Phenylalanine + 2-Oxoglutarate <=> Phenylpyruvate + L-Glutamate (R00694, EC 2.6.1.1, 2.6.1.57, 2.6.1.9). Catalysed by aspartate aminotransferase: KYT87_02545, KYT87_12785, KYT87_14905, KYT87_15160; histidinol-phosphate aminotransferase: hisC; aromatic-amino-acid transaminase: KYT87_16800.

Tyrosine biosynthesis, chorismate => HPP => tyrosine (module M00025, complete in this genome):
(1) Chorismate => Prephenate. Reaction R01715 (pheA), as in step 1 of module M00024.
(2) Prephenate => 3-(4-Hydroxyphenyl)pyruvate. Prephenate + NAD+ <=> 3-(4-Hydroxyphenyl)pyruvate + CO2 + NADH + H+ (R01728, EC 1.3.1.12). Catalysed by prephenate dehydrogenase: KYT87_07325.
(3) 3-(4-Hydroxyphenyl)pyruvate => L-Tyrosine. L-Tyrosine + 2-Oxoglutarate <=> 3-(4-Hydroxyphenyl)pyruvate + L-Glutamate (R00734, EC 2.6.1.1, 2.6.1.57, 2.6.1.9). Catalysed by aspartate aminotransferase: KYT87_02545, KYT87_12785, KYT87_14905, KYT87_15160; histidinol-phosphate aminotransferase: hisC; aromatic-amino-acid transaminase: KYT87_16800.

Citrate cycle, first carbon oxidation, oxaloacetate => 2-oxoglutarate (module M00010, complete in this genome):
(1) Oxaloacetate + Acetyl-CoA => Citrate. Citrate + CoA <=> Acetyl-CoA + H2O + Oxaloacetate (R00351, EC 2.3.3.1, 2.3.3.5). Catalysed by citrate synthase: KYT87_06940, KYT87_26965; 2-methylcitrate synthase: prpC (KYT87_06895).
(2) Citrate => Isocitrate. Citrate <=> cis-Aconitate + H2O (R01325, EC 4.2.1.3). Catalysed by aconitate hydratase 2 / 2-methylisocitrate dehydratase: acnB (KYT87_18610); aconitate hydratase A / 2-methylisocitrate dehydratase: acnA (KYT87_18635), acnA (KYT87_23695). Then: Isocitrate <=> cis-Aconitate + H2O (R01900, EC 4.2.1.3). Catalysed by aconitate hydratase 2 / 2-methylisocitrate dehydratase: acnB; aconitate hydratase A / 2-methylisocitrate dehydratase: acnA. Alternatively: Citrate <=> Isocitrate (R01324, EC 4.2.1.3). Catalysed by aconitate hydratase 2 / 2-methylisocitrate dehydratase: acnB; aconitate hydratase A / 2-methylisocitrate dehydratase: acnA.
(3) Isocitrate => 2-Oxoglutarate. Isocitrate + NADP+ <=> Oxalosuccinate + NADPH + H+ (R01899, EC 1.1.1.42). Catalysed by isocitrate dehydrogenase: icd (KYT87_05465), KYT87_14950. Then: Oxalosuccinate <=> 2-Oxoglutarate + CO2 (R00268, EC 1.1.1.42). Catalysed by isocitrate dehydrogenase: icd, KYT87_14950. Alternatively: Isocitrate + NADP+ <=> 2-Oxoglutarate + CO2 + NADPH + H+ (R00267, EC 1.1.1.42). Catalysed by isocitrate dehydrogenase: icd, KYT87_14950.

Proline biosynthesis, glutamate => proline (module M00015, complete in this genome):
(1) L-Glutamate => L-Glutamyl 5-phosphate. ATP + L-Glutamate <=> ADP + L-Glutamyl 5-phosphate (R00239, EC 2.7.2.11). Catalysed by glutamate 5-kinase: proB (KYT87_27745).
(2) L-Glutamyl 5-phosphate => L-Glutamate 5-semialdehyde. L-Glutamate 5-semialdehyde + Orthophosphate + NADP+ <=> L-Glutamyl 5-phosphate + NADPH + H+ (R03313, EC 1.2.1.41). Catalysed by glutamate-5-semialdehyde dehydrogenase: KYT87_20745.
(3) L-Glutamate 5-semialdehyde => (S)-1-Pyrroline-5-carboxylate. L-Glutamate 5-semialdehyde <=> (S)-1-Pyrroline-5-carboxylate + H2O (R03314). Non-enzymatic.
(4) (S)-1-Pyrroline-5-carboxylate => L-Proline. L-Proline + NADP+ <=> (S)-1-Pyrroline-5-carboxylate + NADPH + H+ (R01251, EC 1.5.1.2). Catalysed by pyrroline-5-carboxylate reductase: proC (KYT87_13770), proC (KYT87_26520).

Arginine biosynthesis, ornithine => arginine (module M00844, complete in this genome):
(1) Carbamoyl phosphate + L-Ornithine => L-Citrulline. Carbamoyl phosphate + L-Ornithine <=> Orthophosphate + L-Citrulline (R01398, EC 2.1.3.3). Catalysed by ornithine carbamoyltransferase: argF (KYT87_08475).
(2) L-Citrulline + L-Aspartate => N-(L-Arginino)succinate. ATP + L-Citrulline + L-Aspartate <=> AMP + Diphosphate + N-(L-Arginino)succinate (R01954, EC 6.3.4.5). Catalysed by argininosuccinate synthase: argG (KYT87_08440).
(3) N-(L-Arginino)succinate => L-Arginine + Fumarate. N-(L-Arginino)succinate <=> Fumarate + L-Arginine (R01086, EC 4.3.2.1). Catalysed by argininosuccinate lyase: argH (KYT87_10705), KYT87_25905.

Methionine biosynthesis, aspartate => homoserine => methionine (module M00017, partly present):
(1) L-Aspartate => 4-Phospho-L-aspartate. Reaction R00480 (KYT87_19150), as in step 1 of module M00016.
(2) 4-Phospho-L-aspartate => L-Aspartate 4-semialdehyde. Reaction R02291 (asd), as in step 2 of module M00016.
(3) L-Aspartate 4-semialdehyde => L-Homoserine. Reaction R01773 (KYT87_08120), as in step 3 of module M00018. Alternatively: Reaction R01775 (KYT87_08120), as in step 3 of module M00018.
(4) L-Homoserine => O-Succinyl-L-homoserine. Succinyl-CoA + L-Homoserine <=> CoA + O-Succinyl-L-homoserine (R01777, EC 2.3.1.46). Catalysed by homoserine O-acetyltransferase/O-succinyltransferase: KYT87_02060.
(5) O-Succinyl-L-homoserine => L-Cystathionine. Reaction R03260. No gene is listed for this step.
(6) From the product of step 3: L-Homoserine => O-Phospho-L-homoserine. Reaction R01771 (KYT87_09270), as in step 4 of module M00018.
(7) O-Phospho-L-homoserine => L-Cystathionine. Reaction R13363. No gene is listed for this step.
(8) L-Cystathionine => L-Homocysteine. L-Cystathionine + H2O <=> L-Homocysteine + Ammonia + Pyruvate (R01286, EC 4.4.1.13). Catalysed by cysteine-S-conjugate beta-lyase: metC (KYT87_00570), metC (KYT87_15140), metC (KYT87_29490).
(9) L-Homocysteine => L-Methionine. 5-Methyltetrahydrofolate + L-Homocysteine <=> Tetrahydrofolate + L-Methionine (R00946, EC 2.1.1.13). Catalysed by 5-methyltetrahydrofolate--homocysteine methyltransferase: metH (KYT87_02200). Alternatively: 5-Methyltetrahydropteroyltri-L-glutamate + L-Homocysteine <=> Tetrahydropteroyltri-L-glutamate + L-Methionine (R04405, EC 2.1.1.14). Catalysed by 5-methyltetrahydropteroyltriglutamate--homocysteine methyltransferase: metE (KYT87_07985), KYT87_12165.

Isoleucine biosynthesis, pyruvate => 2-oxobutanoate (module M00535, partly present):
(1) Pyruvate => (R)-2-Methylmalate. Reaction R07399. No gene is listed for this step.
(2) (R)-2-Methylmalate => 2-Methylmaleate. (R)-2-Methylmalate <=> 2-Methylmaleate + H2O (R03896, EC 4.2.1.35). Catalysed by 3-isopropylmalate/(R)-2-methylmalate dehydratase large subunit: leuC (KYT87_09715), KYT87_10925, leuC (KYT87_28475); 3-isopropylmalate/(R)-2-methylmalate dehydratase small subunit: leuD (KYT87_09720), KYT87_10930, leuD (KYT87_28470).
(3) 2-Methylmaleate => D-erythro-3-Methylmalate. 2-Methylmaleate + H2O <=> D-erythro-3-Methylmalate (R03898, EC 4.2.1.35). Catalysed by 3-isopropylmalate/(R)-2-methylmalate dehydratase large subunit: leuC, KYT87_10925; 3-isopropylmalate/(R)-2-methylmalate dehydratase small subunit: leuD, KYT87_10930.
(4) D-erythro-3-Methylmalate => 2-Oxobutanoate. 2-Oxobutanoate + CO2 + NADH + H+ <=> D-erythro-3-Methylmalate + NAD+ (R00994, EC 1.1.1.85). Catalysed by 3-isopropylmalate dehydrogenase: leuB (KYT87_09725).

Further reactions:
* N-Acetyl-L-citrulline => L-Citrulline. N-Acetyl-L-citrulline + H2O <=> Acetate + L-Citrulline (R09107, EC 3.5.1.16). Catalysed by acetylornithine deacetylase: argE, KYT87_23550.
* L-Threonine => 2-Oxobutanoate. L-Threonine <=> 2-Oxobutanoate + Ammonia (R00996, EC 4.3.1.19). Catalysed by threonine dehydratase: KYT87_05760, ilvA (KYT87_14945), ilvA (KYT87_28000).
* L-Methionine => S-Adenosyl-L-methionine. Orthophosphate + Diphosphate + S-Adenosyl-L-methionine <=> ATP + L-Methionine + H2O (R00177, EC 2.5.1.6). Catalysed by S-adenosylmethionine synthetase: metK (KYT87_28590).
* L-Arginine => L-Ornithine + Urea. L-Arginine + H2O <=> L-Ornithine + Urea (R00551, EC 3.5.3.1). Catalysed by arginase: rocF (KYT87_13880).
* D-Fructose 1,6-bisphosphate <=> D-Glyceraldehyde 3-phosphate. D-Fructose 1,6-bisphosphate <=> Glycerone phosphate + D-Glyceraldehyde 3-phosphate (R01068, EC 4.1.2.13). Catalysed by fructose-bisphosphate aldolase, class II: fba (KYT87_22650).
* Prephenate => L-Arogenate. Oxaloacetate + L-Arogenate <=> L-Aspartate + Prephenate (R01731, EC 2.6.1.57). Catalysed by aromatic-amino-acid transaminase: KYT87_16800.
* L-Arogenate => L-Phenylalanine. L-Arogenate <=> L-Phenylalanine + H2O + CO2 (R00691, EC 4.2.1.51). Catalysed by chorismate mutase / prephenate dehydratase: pheA.
* L-Serine => O-Acetyl-L-serine. L-Serine + Acetyl-CoA <=> O-Acetyl-L-serine + CoA (R00586, EC 2.3.1.30). Catalysed by serine O-acetyltransferase: KYT87_18825.
* D-Ribose 5-phosphate => 5-Phospho-alpha-D-ribose 1-diphosphate. ATP + D-Ribose 5-phosphate <=> AMP + 5-Phospho-alpha-D-ribose 1-diphosphate (R01049, EC 2.7.6.1). Catalysed by ribose-phosphate pyrophosphokinase: KYT87_23875, KYT87_25105.
* L-Aspartate 4-semialdehyde => L-2,4-Diaminobutanoate. L-Glutamate + L-Aspartate 4-semialdehyde <=> 2-Oxoglutarate + L-2,4-Diaminobutanoate (R06977, EC 2.6.1.76). Catalysed by diaminobutyrate-2-oxoglutarate transaminase: ectB (KYT87_08960).
* 3-Methyl-2-oxobutanoic acid => alpha-Isopropylmalate. alpha-Isopropylmalate + CoA <=> Acetyl-CoA + 3-Methyl-2-oxobutanoic acid + H2O (R01213, EC 2.3.3.13). Catalysed by 2-isopropylmalate synthase: leuA (KYT87_00645).
* alpha-Isopropylmalate => (2R,3S)-3-Isopropylmalate. (2R,3S)-3-Isopropylmalate <=> alpha-Isopropylmalate (R10170, EC 4.2.1.33). Catalysed by 3-isopropylmalate/(R)-2-methylmalate dehydratase large subunit: leuC, KYT87_10925; 3-isopropylmalate/(R)-2-methylmalate dehydratase small subunit: leuD, KYT87_10930.
* (2R,3S)-3-Isopropylmalate => 4-Methyl-2-oxopentanoate. (2R,3S)-3-Isopropylmalate + NAD+ <=> 4-Methyl-2-oxopentanoate + CO2 + NADH + H+ (R10052, EC 1.1.1.85). Catalysed by 3-isopropylmalate dehydrogenase: leuB.
* L-Aspartate <=> Oxaloacetate. L-Aspartate + 2-Oxoglutarate <=> Oxaloacetate + L-Glutamate (R00355, EC 2.6.1.1). Catalysed by aspartate aminotransferase: KYT87_02545, KYT87_12785, KYT87_14905, KYT87_15160.
* L-Aspartate => L-Alanine. L-Aspartate <=> L-Alanine + CO2 (R00397, EC 4.1.1.12). Catalysed by aspartate 4-decarboxylase: KYT87_07405.
* L-Aspartate => L-Asparagine. ATP + L-Aspartate + L-Glutamine + H2O <=> AMP + Diphosphate + L-Asparagine + L-Glutamate (R00578, EC 6.3.5.4). Catalysed by asparagine synthase (glutamine-hydrolysing): asnB (KYT87_25270).
* L-Glutamate => L-Glutamine. ATP + L-Glutamate + Ammonia <=> ADP + Orthophosphate + L-Glutamine (R00253, EC 6.3.1.2). Catalysed by glutamine synthetase: KYT87_29475.
* L-Glutamine => L-Glutamate. 2 L-Glutamate + NADP+ <=> L-Glutamine + 2-Oxoglutarate + NADPH + H+ (R00114, EC 1.4.1.13). Catalysed by glutamate synthase (NADPH) large chain: KYT87_00985; glutamate synthase (NADPH) small chain: KYT87_00980.
* L-Threonine <=> Glycine. L-Threonine <=> Glycine + Acetaldehyde (R00751, EC 4.1.2.48). Catalysed by threonine aldolase: KYT87_00050, KYT87_01835, ltaE (KYT87_06700).
* Glycine <=> L-Serine. 5,10-Methylenetetrahydrofolate + Glycine + H2O <=> Tetrahydrofolate + L-Serine (R00945, EC 2.1.2.1). Catalysed by glycine hydroxymethyltransferase: KYT87_02860, KYT87_05160.
* L-Serine => Pyruvate. L-Serine <=> Pyruvate + Ammonia (R00220, EC 4.3.1.17, 4.3.1.19). Catalysed by L-serine dehydratase: KYT87_07715; threonine dehydratase: KYT87_05760, ilvA.
* L-Ornithine => L-Proline. L-Ornithine <=> L-Proline + Ammonia (R00671, EC 4.3.1.12). Catalysed by ornithine cyclodeaminase: KYT87_01340.
* (S)-1-Pyrroline-5-carboxylate => L-Proline. L-Proline + NAD+ <=> (S)-1-Pyrroline-5-carboxylate + NADH + H+ (R01248, EC 1.5.1.2). Catalysed by pyrroline-5-carboxylate reductase: proC.
* O-Acetyl-L-serine => S-Sulfo-L-cysteine. O-Acetyl-L-serine + Thiosulfate <=> S-Sulfo-L-cysteine + Acetate (R03132, EC 2.5.1.144). Catalysed by S-sulfo-L-cysteine synthase (O-acetyl-L-serine-dependent): cysM (KYT87_07375).
* L-Histidinol => L-Histidine. L-Histidinol + 2 NAD+ + H2O <=> L-Histidine + 2 NADH + 2 H+ (R01158, EC 1.1.1.23). Catalysed by histidinol dehydrogenase: hisD.
* L-Leucine <=> 4-Methyl-2-oxopentanoate. L-Leucine + 2-Oxoglutarate <=> 4-Methyl-2-oxopentanoate + L-Glutamate (R01090, EC 2.6.1.42). Catalysed by branched-chain amino acid aminotransferase: KYT87_06350.

Modules complete in this genome:
* Valine/isoleucine biosynthesis, pyruvate => valine / 2-oxobutanoate => isoleucine (M00019)
* Serine biosynthesis, glycerate-3P => serine (M00020)
* Shikimate pathway, phosphoenolpyruvate + erythrose-4P => chorismate (M00022)
* Tryptophan biosynthesis, chorismate => tryptophan (M00023)
* Phenylalanine biosynthesis, chorismate => phenylpyruvate => phenylalanine (M00024)
* Tyrosine biosynthesis, chorismate => HPP => tyrosine (M00025)
* Histidine biosynthesis, PRPP => histidine (M00026)
* Ornithine biosynthesis, glutamate => ornithine (M00028)
* Ectoine biosynthesis, aspartate => ectoine (M00033)
* Citrate cycle, first carbon oxidation, oxaloacetate => 2-oxoglutarate (M00010)
* Glycolysis, core module involving three-carbon compounds (M00002)
* PRPP biosynthesis, ribose-5P => PRPP (M00005)
* Pentose phosphate pathway, non-oxidative phase, fructose-6P => ribose-5P (M00007)
* Proline biosynthesis, glutamate => proline (M00015)
* Lysine biosynthesis, succinyl-DAP pathway, aspartate => lysine (M00016)
* Threonine biosynthesis, aspartate => homoserine => threonine (M00018)
* Isoleucine biosynthesis, threonine => 2-oxobutanoate => isoleucine (M00570)
* Leucine biosynthesis, 2-oxoisovalerate => 2-oxoisocaproate (M00432)
* Arginine biosynthesis, ornithine => arginine (M00844)
